# Cardiolipin Biosynthesis CL(10:0/14:0/16:0/20:1(13Z)) (SMP0003287, PW004085)

Organism: Saccharomyces cerevisiae
Category: Metabolite Pathway / Metabolic

## Summary
The biosynthesis of cardiolipin (CL) begins in the endoplasmic reticulum. Glycerone phosphate interacts with an NADPH resulting in the release of NADP and glycerol 3-phosphate. Glycerol 3-phosphate reacts with glycerol-3-phosphate O-acyltransferase resulting in the release of 1-acyl-sn-glycerol 3-phosphate (lysophosphatidic acid or LysoPA). The resulting compound reacts with an acyl-CoA via lysophosphatidate acyltransferase, resulting in the release of a phosphatidic acid (PA or 1,2-diacyl-sn-glycerol 3-phosphate). Phosphatidic acid is transported to the mitochondrial outer membrane. Once in, it gets transported into the mitochondrial inner membrane. The phosphatidic acid reacts with cytidine triphosphate through a phosphatidate cytidyltransferase resulting in the release of a CDP-diacylglycerol (CDP-DG). The resulting compound reacts with a glycerol 3-phosphate through a CDP-diacylglycerol-glycerol-3-phosphate 3-phosphatidyltransferase resulting in the release of cytidine monophosphate and phosphatidylglycerophosphate (PGP). PGP reacts with phosphatidylglycerophosphatase GEP4 resulting in the release of phosphatidylglycerol (PG). PG reacts with a CDP-DG through a cardiolipin synthase resulting in the release of CL and cytidine monophosphate. Cardiolipin remodelling begins with the removal of an acyl chain to form 1-monolysocardiolipin (1-MLCL) via the lipase Cld1p. This is followed by the enzyme Taz1p transferring an acyl chain from a phospholipid (e.g. phosphatidylcholine) to reform cardiolipin.

## Proteins
Glycerol-3-phosphate O-acyltransferase 2 (GPT2, P36148); Glycerol-3-phosphate O-acyltransferase 1 (SCT1, P32784); acyl-CoA:lyso-phospholipid acyltransferase (ALE1, Q08548); Probable 1-acyl-sn-glycerol-3-phosphate acyltransferase (SLC1, P33333); Lipase 4 (TGL4, P36165); Lysophosphatidic acid:oleoyl-CoA acyltransferase 1 (LOA1, Q06508); Lipase 5 (TGL5, Q12043); CDP-diacylglycerol--glycerol-3-phosphate 3-phosphatidyltransferase (PGS1, P25578); Phosphatidate cytidylyltransferase, mitochondrial (TAM41, P53230); Phosphatidylglycerophosphatase GEP4, mitochondrial (GEP4, P38812); Protein UPS1, mitochondrial (UPS1, Q05776); Mitochondrial distribution and morphology protein 34 (MDM34, P53083); Phosphatidate cytidylyltransferase (CDS1, P38221); Mitochondrial distribution and morphology protein 35 (MDM35, O60200); Maintenance of mitochondrial morphology protein 1 (MMM1, P41800); Mitochondrial distribution and morphology protein 10 (MDM10, P18409); Mitochondrial distribution and morphology protein 12 (MDM12, Q92328); Cardiolipin synthase (CMP-forming) (CRD1, Q07560); lipase Cldp1 (CENPK1137D_3078, N1P9W4); transacylase Taz1p (CENPK1137D_1833, N1NWI7)

## Metabolites
(2E)-Hexadecenoyl-CoA; 1-MLCL(0:0/10:0/14:0/16:0); 1-palmitoylglycerol 3-phosphate; 2-MLCL(10:0/14:0/16:0/0:0); CDP-DG(10:0/14:0); CDP-DG(16:0/20:1(13Z)); CL(10:0/14:0/16:0/20:1(13Z)); Coenzyme A; Cytidine monophosphate; Cytidine triphosphate; Glycerol 3-phosphate; Glycerone phosphate; Hydrogen Ion; NADP; NADPH; PA(10:0/14:0); PG(16:0/16:0); PGP(16:0/16:0); Palmityl-CoA; Phosphate; Pyrophosphate; Water

## Reactions
1. Hydrogen Ion + Glycerone phosphate + NADPH => NADP + Glycerol 3-phosphate
2. (2E)-Hexadecenoyl-CoA + Glycerol 3-phosphate => Coenzyme A + 1-palmitoylglycerol 3-phosphate; catalyst: Glycerol-3-phosphate O-acyltransferase (GPT2, SCT1)
3. Palmityl-CoA + 1-palmitoylglycerol 3-phosphate => Coenzyme A + PA(10:0/14:0); catalyst: oleoyl-CoA: lysophosphatidate acyltransferase (LOA1, ALE1, TGL4, SLC1, TGL5)
4. Transport: PA(10:0/14:0) [Mitochondrial Outer Membrane] => PA(10:0/14:0) [Inner Membrane]; transporter: Ups1/Mdm35p heterodimer (UPS1, MDM35)
5. Transport: PA(10:0/14:0) [Endoplasmic Reticulum] => PA(10:0/14:0) [Mitochondrial Outer Membrane]; transporter: ERMES COMPLEX (MMM1, MDM12, MDM10, MDM34)
6. PA(10:0/14:0) + Cytidine triphosphate + Hydrogen Ion => CDP-DG(10:0/14:0) + Pyrophosphate; catalyst: Phosphatidate cytidylyltransferase (CDS1, TAM41); EC 2.7.7.41
7. CDP-DG(10:0/14:0) + Glycerol 3-phosphate => Cytidine monophosphate + PGP(16:0/16:0) + Hydrogen Ion; catalyst: CDP-diacylglycerol--glycerol-3-phosphate 3-phosphatidyltransferase (PGS1); EC 2.7.8.5
8. Water + PGP(16:0/16:0) => PG(16:0/16:0) + Phosphate; catalyst: Phosphatidylglycerophosphatase GEP4, mitochondrial (GEP4); EC 3.1.3.27
9. CDP-DG(16:0/20:1(13Z)) + PG(16:0/16:0) => Cytidine monophosphate + Hydrogen Ion + CL(10:0/14:0/16:0/20:1(13Z)); catalyst: Cardiolipin synthase (CMP-forming) (CRD1); EC 2.7.8.41
10. CL(10:0/14:0/16:0/20:1(13Z)) => CL(10:0/14:0/16:0/20:1(13Z)) (the change is not specified)
11. CL(10:0/14:0/16:0/20:1(13Z)) => 1-MLCL(0:0/10:0/14:0/16:0); catalyst: lipase Cldp1 (CENPK1137D_3078)
12. 1-MLCL(0:0/10:0/14:0/16:0) => 2-MLCL(10:0/14:0/16:0/0:0)
13. 2-MLCL(10:0/14:0/16:0/0:0) => 2-MLCL(10:0/14:0/16:0/0:0) (the change is not specified)
14. 2-MLCL(10:0/14:0/16:0/0:0) => CL(10:0/14:0/16:0/20:1(13Z)); catalyst: transacylase Taz1p (CENPK1137D_1833)

## References
PMID 8196651, PMID 7961476, PMID 15210723, PMID 7476212, PMID 8789261, PMID 9169874, PMID 11544256, PMID 8196765, PMID 24374639, PMID 7608137, PMID 1332308, PMID 8972579, PMID 8203164